Glycolysis / Gluconeogenesis in Vibrio cholerae serotype O1 (strain M66-2)
Subsystem of Path2Models BMID000000141314, a genome-scale metabolic model of Vibrio cholerae serotype O1 (strain M66-2). It holds 40 reactions and 70 genes.
The model assigns no subsystems; reactions are grouped by the KEGG pathway of their KEGG reaction, so a group may be only a fragment of its pathway. Arrows are two-way because the pipeline did not curate directions.

reaction | equation | compartment | EC | gene rule | PMID
D-fructose-1,6-bisphosphate D-glyceraldehyde-3-phosphate-lyase (glycerone-phosphate-forming) | D-fructofuranose 1,6-bisphosphate(4-) <-> D-glyceraldehyde 3-phosphate + glycerone phosphate | intracellular | 4.1.2.13 | VCM66_0463 or MetaCyc_GJAW_507_MONOMER | -
D-glyceraldehyde-3-phosphate:NAD+ oxidoreductase (phosphorylating) | H(+) + NADH(2-) + 3-phosphonato-D-glyceroyl phosphate(4-) <-> D-glyceraldehyde 3-phosphate + NAD(+) + phosphate | intracellular | 1.2.1.12, 1.2.1.13, 1.2.1.59 | VCM66_1025 or VCM66_1924 or VCM66_A0802 or MetaCyc_GJAW_3570_MONOMER or MetaCyc_GJAW_1087_MONOMER or MetaCyc_GJAW_1987_MONOMER | -
D-glyceraldehyde-3-phosphate aldose-ketose-isomerase | glycerone phosphate <-> D-glyceraldehyde 3-phosphate | intracellular | 5.3.1.1 | VCM66_2590 or MetaCyc_GJAW_3751_MONOMER or MetaCyc_GJAW_2675_MONOMER | -
D-glyceraldehyde-3-phosphate:NADP+ oxidoreductase (phosphorylating) | H(+) + 3-phosphonato-D-glyceroyl phosphate(4-) + NADPH <-> NADP(+) + D-glyceraldehyde 3-phosphate + phosphate | intracellular | 1.2.1.13, 1.2.1.59 | VCM66_1025 or VCM66_1924 or VCM66_A0802 | -
D-glyceraldehyde-3-phosphate:ferredoxin oxidoreductase | 2 H(+) + 3-phospho-D-glycerate + 2 reduced ferredoxin <-> 2 oxidized ferredoxin + H2O + D-glyceraldehyde 3-phosphate | intracellular | 1.2.7.5, 1.2.7.6 | - | -
pyruvate:ferredoxin 2-oxidoreductase (CoA-acetylating) | H(+) + CO(2) + reduced ferredoxin + acetyl-CoA(4-) <-> CoA + oxidized ferredoxin + pyruvate | intracellular | 1.2.7.-, 1.2.7.1 | VCM66_1789 or VCM66_2335 or VCM66_2336 or VCM66_2337 or VCM66_2558 or VCM66_A0489 | -
pyruvate:thiamin diphosphate acetaldehydetransferase (decarboxylating) | H(+) + H(+) + pyruvate + Thiamine diphosphate <-> CO(2) + 2-Hydroxyethyl-ThPP | intracellular | 1.2.4.1, 2.2.1.6, 4.1.1.1 | VCM66_2337 or VCM66_0030 or VCM66_0031 or VCM66_1530 or VCM66_2404 or VCM66_2405 or VCM66_2335 or VCM66_2336 or VCM66_2558 or MetaCyc_GJAW_2416_MONOMER | -
R03270 | H(+) + [Dihydrolipoyllysine-residue acetyltransferase] S-acetyldihydrolipoyllysine + Thiamine diphosphate <-> 2-Hydroxyethyl-ThPP + Enzyme N6-(lipoyl)lysine | intracellular | 1.2.4.1 | VCM66_2337 or VCM66_2335 or VCM66_2336 or VCM66_2558 | -
enzyme N6-(dihydrolipoyl)lysine:NAD+ oxidoreductase | H(+) + NADH(2-) + Enzyme N6-(lipoyl)lysine <-> dihydrolipoylprotein + NAD(+) | intracellular | 1.8.1.4 | VCM66_2335 or VCM66_2558 or VCM66_2010 or VCM66_2011 or VCM66_2336 or VCM66_2337 | -
acetyl-CoA:enzyme N6-(dihydrolipoyl)lysine S-acetyltransferase | dihydrolipoylprotein + acetyl-CoA(4-) <-> CoA + [Dihydrolipoyllysine-residue acetyltransferase] S-acetyldihydrolipoyllysine | intracellular | 2.3.1.12 | VCM66_2336 or VCM66_2335 or VCM66_2337 or VCM66_2558 | -
Acetaldehyde:NAD+ oxidoreductase | H2O + acetaldehyde + NAD(+) <-> 2 H(+) + NADH(2-) + acetate | intracellular | 1.17.1.4, 1.2.1.18, 1.2.1.19, 1.2.1.21, 1.2.1.22, 1.2.1.24, 1.2.1.28, 1.2.1.3, 1.2.1.31, 1.2.1.32, 1.2.1.36, 1.2.1.39, 1.2.1.41, 1.2.1.46, 1.2.1.47, 1.2.1.48, 1.2.1.5, 1.2.1.69, 1.2.1.8, 1.5.1.12 | VCM66_0777 or VCM66_1742 | -
Acetate:CoA ligase (AMP-forming) | diphosphate(3-) + AMP + acetyl-CoA(4-) <-> CoA + acetate + ATP | intracellular | 6.2.1.1 | VCM66_0283 or MetaCyc_GJAW_3556_MONOMER or MetaCyc_GJAW_298_MONOMER | -
Acetaldehyde:NADP+ oxidoreductase | H2O + NADP(+) + acetaldehyde <-> 2 H(+) + acetate + NADPH | intracellular | 1.2.1.3, 1.2.1.4, 1.2.1.5 | VCM66_0777 or VCM66_1742 | -
Acetate:CoA ligase (ADP-forming) | CoA + acetate + ATP <-> acetyl-CoA(4-) + ADP + phosphate | intracellular | 6.2.1.13 | VCM66_0283 | -
ethanol:NAD+ oxidoreductase | H(+) + NADH(2-) + acetaldehyde <-> ethanol + NAD(+) | intracellular | 1.1.1.1, 1.1.1.6, 1.1.1.71, 1.1.1.78 | VCM66_1957 or MetaCyc_GJAW_2020_MONOMER | -
Ethanol:NADP+ oxidoreductase | H(+) + NADPH + acetaldehyde <-> ethanol + NADP(+) | intracellular | 1.1.1.1, 1.1.1.184, 1.1.1.191, 1.1.1.2, 1.1.1.21, 1.1.1.215, 1.1.1.263, 1.1.1.265, 1.1.1.283, 1.1.1.71, 1.1.1.72, 1.1.1.79, 1.1.1.91 | VCM66_1957 | -
ethanol:cytochrome c oxidoreductase | 2 H(+) + 2 ferrocytochrome c + acetaldehyde <-> 2 ferricytochrome c + ethanol | intracellular | 1.1.2.8 | VCM66_1957 | -
ethanol:cytochrome c oxidoreductase | 2 H(+) + 2 a reduced cytochrome cL + acetaldehyde <-> ethanol + 2 Cytochrome cL | intracellular | 1.1.2.7 | VCM66_1957 | -
(S)-Lactate:NAD+ oxidoreductase | H(+) + NADH(2-) + pyruvate <-> (S)-lactate + NAD(+) | intracellular | 1.1.1.27 | VCM66_A0943 or MetaCyc_GJAW_453_MONOMER | -
ATP:oxaloacetate carboxy-lyase (transphosphorylating;phosphoenolpyruvate-forming) | CO(2) + ADP + phosphoenolpyruvate <-> ATP + oxaloacetate | intracellular | 4.1.1.49 | VCM66_2658 or VCM66_2566 or MetaCyc_GJAW_2742_MONOMER | -
GTP:oxaloacetate carboxy-lyase (adding GTP;phosphoenolpyruvate-forming) | H(+) + oxaloacetate + GTP <-> CO(2) + GDP(2-) + phosphoenolpyruvate | intracellular | 4.1.1.32 | VCM66_2566 or VCM66_2658 | -
ITP:oxaloacetate carboxy-lyase (adding ITP; phosphoenolpyruvate-forming) | H(+) + CO(2) + phosphoenolpyruvate + IDP <-> ITP(3-) + oxaloacetate | intracellular | 4.1.1.32, 4.1.1.49 | VCM66_2566 or VCM66_2658 | -
ATP:pyruvate 2-O-phosphotransferase | pyruvate + ATP <-> H(+) + ADP + phosphoenolpyruvate | intracellular | 2.7.1.40 | VCM66_0470 or VCM66_1932 or VCM66_A0666 or VCM66_0714 or VCM66_A0946 or MetaCyc_GJAW_514_MONOMER or MetaCyc_GJAW_1995_MONOMER | -
2-phospho-D-glycerate hydro-lyase (phosphoenolpyruvate-forming) | H2O + phosphoenolpyruvate <-> 2-phospho-D-glycerate | intracellular | 4.2.1.11 | VCM66_2370 or MetaCyc_GJAW_2449_MONOMER | -
2-Phospho-D-glycerate 2,3-phosphomutase | 3-phospho-D-glycerate <-> 2-phospho-D-glycerate | intracellular | 5.4.2.1, 5.4.2.4 | VCM66_0320 or VCM66_1195 or MetaCyc_GJAW_344_MONOMER | -
ATP:D-fructose-6-phosphate 1-phosphotransferase | H(+) + D-fructofuranose 1,6-bisphosphate(4-) + ADP <-> ATP + beta-D-fructofuranose 6-phosphate(2-) | intracellular | 2.7.1.11 | VCM66_2609 or VCM66_2465 or VCM66_2608 or MetaCyc_GJAW_2694_MONOMER | -
D-Fructose-1,6-bisphosphate 1-phosphohydrolase | H2O + D-fructofuranose 1,6-bisphosphate(4-) <-> beta-D-fructofuranose 6-phosphate(2-) + phosphate | intracellular | 3.1.3.11 | VCM66_2465 or VCM66_2608 or VCM66_2609 or MetaCyc_GJAW_2693_MONOMER or MetaCyc_GJAW_2551_MONOMER | -
alpha-D-Glucose 6-phosphate ketol-isomerase | beta-D-fructofuranose 6-phosphate(2-) <-> alpha-D-glucose 6-phosphate(2-) | intracellular | 5.3.1.9 | VCM66_0358 or MetaCyc_GJAW_390_MONOMER | -
Protein-N(pai)-phosphohistidine:sugar N(pai)-phosphotransferase | 2 H(+) + alpha-D-glucose 6-phosphate(2-) + Protein histidine <-> D-glucopyranose + Protein N(pi)-phospho-L-histidine | intracellular | 2.7.1.69 | VCM66_0920 or VCM66_1937 | -
Protein-N(pai)-phosphohistidine:sugar N(pai)-phosphotransferase | 2 H(+) + arbutin 6-phosphate + Protein histidine <-> hydroquinone O-beta-D-glucopyranoside + Protein N(pi)-phospho-L-histidine | intracellular | 2.7.1.69 | VCM66_0920 | -
Protein-N(pai)-phosphohistidine:sugar N(pai)-phosphotransferase | 2 H(+) + salicin-6-phosphate + Protein histidine <-> salicin + Protein N(pi)-phospho-L-histidine | intracellular | 2.7.1.69 | VCM66_0920 | -
alpha-D-Glucose 1-phosphate 1,6-phosphomutase | alpha-D-glucose 6-phosphate(2-) <-> alpha-D-glucose 1-phosphate(2-) | intracellular | 5.4.2.10, 5.4.2.2, 5.4.2.5, 5.4.2.6, 5.4.2.8 | VCM66_2019 or MetaCyc_GJAW_621_MONOMER or MetaCyc_GJAW_2084_MONOMER | -
alpha-D-Glucose 6-phosphate ketol-isomerase | alpha-D-glucose 6-phosphate(2-) <-> beta-D-glucose 6-phosphate(2-) | intracellular | 5.1.3.15, 5.3.1.9 | VCM66_0358 or VCM66_1925 | -
D-glucose-6-phosphate aldose-ketose-isomerase | beta-D-fructofuranose 6-phosphate(2-) <-> beta-D-glucose 6-phosphate(2-) | intracellular | 5.3.1.9 | VCM66_0358 or MetaCyc_GJAW_390_MONOMER | -
Arbutin 6-phosphate glucohydrolase | H2O + arbutin 6-phosphate <-> hydroquinone + beta-D-glucose 6-phosphate(2-) | intracellular | 3.2.1.86 | VCM66_1239 or VCM66_1499 or MetaCyc_GJAW_1305_MONOMER or MetaCyc_GJAW_1564_MONOMER | -
Salicin 6-phosphate glucohydrolase | H2O + salicin-6-phosphate <-> salicyl alcohol + beta-D-glucose 6-phosphate(2-) | intracellular | 3.2.1.86 | VCM66_1239 or VCM66_1499 or MetaCyc_GJAW_1305_MONOMER or MetaCyc_GJAW_1564_MONOMER | -
ATP:beta-D-glucose 6-phosphotransferase | H(+) + beta-D-glucose 6-phosphate(2-) + ADP <-> beta-D-glucose + ATP | intracellular | 2.7.1.1, 2.7.1.2 | - | -
D-glucose 1-epimerase | beta-D-glucose <-> alpha-D-glucose | intracellular | 5.1.3.3 | VCM66_1534 | -
ADP:D-fructose-6-phosphate 1-phosphotransferase | H(+) + AMP + D-fructofuranose 1,6-bisphosphate(4-) <-> ADP + beta-D-fructofuranose 6-phosphate(2-) | intracellular | 2.7.1.146 | VCM66_2465 or VCM66_2608 or VCM66_2609 | -
ATP:3-phospho-D-glycerate 1-phosphotransferase | 3-phosphonato-D-glyceroyl phosphate(4-) + ADP <-> 3-phospho-D-glycerate + ATP | intracellular | 2.7.2.3 | VCM66_0462 or MetaCyc_GJAW_506_MONOMER | -